iCS382 (desmondlun/MOST): Deadend
Organism: Toxoplasma gondii
33 reactions.

Boundary reactions, cytosol, closed by default: D-ribose; beta-D-mannosyldiacetylchitobiosyldiphosphodolichol; 2-oxobutanoate; deoxyribose; dolichyl-beta-D-glucosyl-phosphate; dolichyl-phosphate-D-mannose; N-acetyl-D-glucosaminyldiphosphodolichol; P1,P3-bis(5-adenosyl)-triphosphate; N,N-diacetylchitobiosyldiphosphodolichol; O-acetyl-L-homoserine; UDP-D-galactose; (R)-lactate; 3-phosphoadenylyl-sulfate; methylglyoxal; thiosulfate; Ca2+; Cu2+; K+; sulfite; D-glucose; L-homoserine; arsenite; dolichyl-phosphate; xenobiotic; N-acetylputrescine.
Boundary reactions, endoplasmic_reticulum, closed by default: 6-(alpha-D-glucosaminyl)-1-phosphatidyl-1D-myo-inositol; 1-phosphatidyl-1D-myo-inositol-3-phosphate; phosphatidylglycerophosphate; UDP-N-acetyl-D-glucosamine; UDP; D-myo-inositol-1,4,5-trisphosphate; acetate.
Boundary reactions, mitochondrion, closed by default: acetate.